filtered-Reactions.tbl (DriesClose/Validation-PaRMMoSaHN): pyrimidine deoxyribonucleotides de novo biosynthesis II
Organism: an organism or community that the file does not name
16 reactions and 2 genes.

1. ATP:2'-deoxy-5-hydroxymethylcytidine-5'-diphosphate phosphotransferase (rxn00107_c0), EC 2.7.4.6
   ATP + 2'-Deoxy-5-hydroxymethylcytidine-5'-diphosphate <-> ADP + 2'-Deoxy-5-hydroxymethylcytidine-5'-triphosphate  (cytosol)
   Genes: KMAKEL_14685
   KEGG R00139; MetaNetX MNXR106405

2. ATP:UDP phosphotransferase (rxn00117_c0), EC 2.7.4.6
   ATP + UDP <-> ADP + UTP  (cytosol)
   Genes: KMAKEL_14685
   KEGG R00156; MetaNetX MNXR101935

3. Anaerobic Uridine desoxribonucleotide-triphosphate reductase (rxn90016_c0), EC 1.1.98.6
   H+ + UTP + Formate -> CO2 + H2O + dUTP  (cytosol)
   Genes: KMAKEL_12755

4. ATP:dUDP phosphotransferase (rxn01678_c0), EC 2.7.4.6
   ATP + dUDP <-> ADP + dUTP  (cytosol)
   Genes: KMAKEL_14685
   KEGG R02331; MetaNetX MNXR101938

5. ATP:GDP phosphotransferase (rxn00237_c0), EC 2.7.4.6
   ATP + GDP <-> ADP + GTP  (cytosol)
   Genes: KMAKEL_14685
   KEGG R00330; MetaNetX MNXR96119

6. ATP:nucleoside-diphosphate phosphotransferase (rxn00238_c0), EC 2.7.4.6
   ATP + NDP <-> ADP + NTP  (cytosol)
   Genes: KMAKEL_14685
   KEGG R00331; MetaNetX MNXR106478

7. ATP:CDP phosphotransferase (rxn00409_c0), EC 2.7.4.6
   ATP + CDP <-> ADP + CTP  (cytosol)
   Genes: KMAKEL_14685
   KEGG R00570; MetaNetX MNXR101936

8. Anaerobic Cytosine desoxribonucleotide-triphosphate reductase (rxn90014_c0), EC 1.1.98.6
   H+ + Formate + CTP -> CO2 + H2O + dCTP  (cytosol)
   Genes: KMAKEL_12755

9. ATP:dCDP phosphotransferase (rxn01673_c0), EC 2.7.4.6
   ATP + dCDP <-> ADP + dCTP  (cytosol)
   Genes: KMAKEL_14685
   KEGG R02326; MetaNetX MNXR101939

10. ATP:IDP phosphotransferase (rxn00515_c0), EC 2.7.4.6
   ATP + IDP <-> ADP + ITP  (cytosol)
   Genes: KMAKEL_14685
   KEGG R00722; MetaNetX MNXR101941

11. ATP:dADP phosphotransferase (rxn00839_c0), EC 2.7.4.6
   ATP + dADP <-> ADP + dATP  (cytosol)
   Genes: KMAKEL_14685
   KEGG R01137; MetaNetX MNXR101940

12. ATP:dGDP phosphotransferase (rxn01353_c0), EC 2.7.4.6
   ATP + dGDP <-> ADP + dGTP  (cytosol)
   Genes: KMAKEL_14685
   KEGG R01857; MetaNetX MNXR96118

13. ATP:dTDP phosphotransferase (rxn01512_c0), EC 2.7.4.6
   ATP + dTDP <-> ADP + TTP  (cytosol)
   Genes: KMAKEL_14685
   KEGG R02093; MetaNetX MNXR101937

14. ATP:dIDP phosphotransferase (rxn02517_c0), EC 2.7.4.6
   ATP + dIDP <-> ADP + dITP  (cytosol)
   Genes: KMAKEL_14685
   KEGG R03530; MetaNetX MNXR101934

15. Anaerobic Adenosine desoxribonucleotide-triphosphate reductase (rxn90013_c0), EC 1.1.98.6
   H+ + ATP + Formate -> CO2 + H2O + dATP  (cytosol)
   Genes: KMAKEL_12755

16. Anaerobic Guanine desoxribonucleotide-triphosphate reductase (rxn90015_c0), EC 1.1.98.6
   H+ + Formate + GTP -> CO2 + H2O + dGTP  (cytosol)
   Genes: KMAKEL_12755

Genes: KMAKEL_14685, KMAKEL_12755